KBase model GCF_001008165.2: Fructose and mannose metabolism
Organism: Croceibacterium atlanticum
4 reactions and 5 genes.
The model file names no subsystems; reactions are grouped by the subsystem or pathway that their identifiers have in BiGG, VMH, KEGG or MetaCyc, so a group may be only a fragment of its pathway.

- ATP + D-fructose-1-phosphate <=> ADP + H+ + D-fructose-1,6-bisphosphate in the cytosol. ATP:D-fructose-1-phosphate 6-phosphotransferase (EC 2.7.1.56), encoded by WYH_RS12410 and WYH_RS10360.
- D-fructose-1-phosphate <=> Glycerone-phosphate + D-Glyceraldehyde in the cytosol. D-Fructose 1-phosphate D-glyceraldehyde-3-phosphate-lyase (EC 4.1.2.13), encoded by WYH_RS14770.
- D-mannose-6-phosphate <=> D-Mannose1-phosphate in the cytosol. D-Mannose 6-phosphate 1,6-phosphomutase (EC 5.4.2.8), encoded by WYH_RS11840.
- GDP + D-Mannose1-phosphate <=> Phosphate + GDP-mannose in the cytosol. GDP:D-mannose-1-phosphate guanylyltransferase (EC 2.7.7.22), encoded by WYH_RS13920.